One subsystem of filtered-Reactions.tbl (DriesClose/Validation-PaRMMoSaHN), a genome-scale metabolic model of an organism or community that the file does not name: 11 reactions and 2 genes.

- 2 Acetyl-CoA <-> CoA + Acetoacetyl-CoA in the cytosol. Acetyl-CoA:acetyl-CoA C-acetyltransferase (EC 2.3.1.16, 2.3.1.9), encoded by KDHFCO_04870.
- H+ + NADPH + Acetoacetyl-CoA -> NADP + (R)-3-Hydroxybutanoyl-CoA in the cytosol. (R)-3-Hydroxybutanoyl-CoA:NADP+ oxidoreductase (EC 1.1.1.36), encoded by KDHFCO_09250.
- 2 H+ + NADPH + Acetoacetyl-CoA -> NADP + 3-Hydroxybutanoyl-CoA in the cytosol. (S)-3-Hydroxybutanoyl-CoA:NADP+ oxidoreductase (EC 1.1.1.36), encoded by KDHFCO_09250.
- NAD + M_3_Hydroxybutyryl_CoA <-> 2 H+ + NADH + Acetoacetyl-CoA in the cytosol. 3_Hydroxybutyryl_CoA_reductase (EC 1.1.1.36), encoded by KDHFCO_09250.
- Acetyl-CoA + Butyryl-CoA <-> CoA + 3-Oxohexanoyl-CoA in the cytosol. butanoyl-CoA:acetyl-CoA C-butanoyltransferase (EC 2.3.1.9, 2.3.1.16), encoded by KDHFCO_04870.
- H+ + NADPH + 3-Oxohexanoyl-CoA <-> NADP + (R)-Hydroxyhexanoyl-CoA in the cytosol. (3R)-3-Hydroxyacyl-CoA:NADP+ oxidoreductase (EC 1.1.1.36), encoded by KDHFCO_09250.
- NADP + (R)-3-Hydroxyacyl-CoA <-> H+ + NADPH + 3-Oxoacyl-CoA in the cytosol. (3R)-3-Hydroxyacyl-CoA:NADP+ oxidoreductase (EC 1.1.1.36), encoded by KDHFCO_09250.
- H+ + NADPH + 3-Oxodecanoyl-CoA <-> NADP + (R)-Hydroxydecanoyl-CoA in the cytosol. (3R)-3-Hydroxyacyl-CoA:NADP+ oxidoreductase (EC 1.1.1.36), encoded by KDHFCO_09250.
- H+ + NADPH + 3-Oxododecanoyl-CoA <-> NADP + (R)-3-Hydroxydodecanoyl-CoA in the cytosol. (R)-Hydroxyacyl-CoA:NADP oxidoreductase (EC 1.1.1.36), encoded by KDHFCO_09250.
- H+ + NADPH + 3-Oxotetradecanoyl-CoA <-> NADP + (R)-3-hydroxytetradecanoyl-coa in the cytosol. (3R)-3-Hydroxyacyl-CoA:NADP+ oxidoreductase (EC 1.1.1.36), encoded by KDHFCO_09250.
- H+ + NADPH + 3-Oxooctanoyl-CoA <-> NADP + (R)-Hydroxyoctanoyl-CoA in the cytosol. (3R)-3-Hydroxyacyl-CoA:NADP+ oxidoreductase (EC 1.1.1.36), encoded by KDHFCO_09250.

Genes: KDHFCO_04870, KDHFCO_09250

Subsystem: (R)- and (S)-3-hydroxybutanoate biosynthesis (engineered)